Vibrio vulnificus YJ016 SEED model (ModelSEED/ProjectNotebooks): Reactions with no subsystem (part 2 of 4)
Organism: Vibrio vulnificus YJ016
782 reactions and 443 genes.

reaction | equation | compartment | EC | gene rule | PMID
rxn05457: tetradecanoyl-ACP:[acyl-carrier-protein] transferase | CoA + Myristoyl-ACP <=> Myristoyl-CoA + ACP | cytosol | 2.3.1.1 | peg.1342 | -
rxn05452: 14-methyl-hexa-decanoyl-ACP:[acyl-carrier-protein] transferase | CoA + 14-methyl-hexa-decanoyl-ACP <=> fa12coa + ACP | cytosol | 2.3.1.0 | peg.1342 | -
rxn05454: 15-methyl-hexa-decanoyl-ACP:[acyl-carrier-protein] transferase | CoA + 15-methyl-hexa-decanoyl-ACP <=> fa11coa + ACP | cytosol | 2.3.1.0 | peg.1342 | -
rxn10205: isoheptadecanoyl-glycerol-3-phosphate O-acyltransferase | Glycerol-3-phosphate + fa11coa => CoA + 1-isoheptadecanoyl-sn-glycerol 3-phosphate | cytosol | 2.3.1.15 | (peg.1340 and peg.635) or peg.191 | -
rxn05459: stearyl-ACP:[acyl-carrier-protein] transferase | CoA + Octodecanoyl-ACP <=> strcoa + ACP | cytosol | 2.3.1.3 | peg.1342 | -
rxn10204: stearoyl-glycerol-3-phosphate O-acyltransferase | Glycerol-3-phosphate + strcoa => CoA + 1-octadecanoyl-sn-glycerol 3-phosphate | cytosol | 2.3.1.15 | (peg.1340 and peg.635) or peg.191 | -
rxn08801: Lysophospholipase L1 (2-acylglycerophosphotidate, n-C18:0) (periplasm) | H2O + 1-octadecanoyl-sn-glycerol 3-phosphate <=> H+ + Glycerol-3-phosphate + ocdca | cytosol | 3.1.1.5 | peg.165 | -
rxn09111: Phosphatidylglycerol synthase (n-C16:0) | Glycerol-3-phosphate + CDP-1,2-dihexadecanoylglycerol <=> CMP + Phosphatidylglycerophosphate dihexadecanoyl | cytosol | 2.7.8.5 | peg.1303 | -
rxn09104: phosphatidylglycerol phosphate phosphatase (n-C16:0) | H2O + Phosphatidylglycerophosphate dihexadecanoyl => Phosphate + H+ + Phosphatidylglycerol dihexadecanoyl | cytosol | 3.1.3.27 | peg.935 | -
rxn10371: Lysophospholipase L2 (2-acylglycerophosphotidate, n-C18:0) | H2O + 2-octadecanoyl-sn-glycerol 3-phosphate <=> H+ + Glycerol-3-phosphate + ocdca_C18H35O2 | cytosol | 3.1.1.5 | peg.165 | -
rxn08548: glycerol-3-phosphate acyltransferase (C14:1) | Glycerol-3-phosphate + Tetradecenoyl-ACP => ACP + 1-tetradec-7-enoyl-sn-glycerol 3-phosphate | cytosol | 2.3.1.15 | (peg.1340 and peg.635) or peg.191 | -
rxn09146: Phospholipase A2 (phosphatidate, n-C14:1) (periplasm) | H2O + 1,2-ditetradec-7-enoyl-sn-glycerol 3-phosphate <=> H+ + tetradecenoate + 1-tetradec-7-enoyl-sn-glycerol 3-phosphate | cytosol | 3.1.1.4 | peg.1534 | -
rxn09125: Phospholipase A1 (phosphatidate, n-C14:1) (periplasm) | H2O + 1,2-ditetradec-7-enoyl-sn-glycerol 3-phosphate <=> H+ + tetradecenoate + 2-tetradec-7-enoyl-sn-glycerol 3-phosphate | cytosol | 3.1.1.32 | peg.1534 | -
rxn09132: Phospholipase A1 (phosphatidylethanolamine, n-C14:1) (periplasm) | H2O + phosphatidylethanolamine ditetradec-7-enoyl <=> H+ + tetradecenoate + 2-Acyl-sn-glycero-3-phosphoethanolamine tetradec-7-enoyl | cytosol | 3.1.1.32 | peg.1534 | -
rxn08847: Lysophospholipase L2 (2-acylglycerophosphoglycerol, n-C14:1) | H2O + 2-Acyl-sn-glycero-3-phosphoglycerol tetradec-7-enoyl <=> H+ + Glycerophosphoglycerol + tetradecenoate | cytosol | 3.1.1.5 | peg.165 | -
rxn08849: Lysophospholipase L2 (2-acylglycerophosphoglycerol, n-C16:1) | H2O + 2-Acyl-sn-glycero-3-phosphoglycerol hexadec-9-enoyl <=> H+ + Glycerophosphoglycerol + hexadecenoate | cytosol | 3.1.1.5 | peg.165 | -
rxn08812: Lysophospholipase L1 (2-acylglycerophosphoglycerol, n-C14:1) (periplasm) | H2O + 1-Acyl-sn-glycero-3-phosphoglycerol tetradec-7-enoyl <=> H+ + Glycerophosphoglycerol + tetradecenoate | cytosol | 3.1.1.5 | peg.165 | -
rxn10370: Lysophospholipase L1 (2-acylglycerophosphoglycerol, n-C18:0) (periplasm) | H2O + 1-Acyl-sn-glycero-3-phosphoglycerol octadecanoyl <=> H+ + Glycerophosphoglycerol + ocdca_C18H35O2 | cytosol | 3.1.1.5 | peg.165 | -
rxn08815: Lysophospholipase L1 (2-acylglycerophosphoglycerol, n-C18:0) (periplasm) | H2O + 1-Acyl-sn-glycero-3-phosphoglycerol octadecanoyl <=> H+ + ocdca + Glycerophosphoglycerol | cytosol | 3.1.1.5 | peg.165 | -
rxn09128: Phospholipase A1 (phosphatidate, n-C18:0) (periplasm) | H2O + 1,2-dioctadecanoyl-sn-glycerol 3-phosphate <=> H+ + ocdca + 2-octadecanoyl-sn-glycerol 3-phosphate | cytosol | 3.1.1.32 | peg.1534 | -
rxn09142: Phospholipase A1 (phosphatidylglycerol, n-C18:0) (periplasm) | H2O + Phosphatidylglycerol dioctadecanoyl <=> H+ + ocdca + 2-Acyl-sn-glycero-3-phosphoglycerol octadecanoyl | cytosol | 3.1.1.32 | peg.1534 | -
rxn08843: Lysophospholipase L2 (2-acylglycerophosphoethanolamine, n-C18:0) | H2O + 2-Acyl-sn-glycero-3-phosphoethanolamine (n-C18:0) <=> H+ + Glycerophosphoethanolamine + ocdca | cytosol | 3.1.1.5 | peg.165 | -
rxn08804: Lysophospholipase L1 (2-acylglycerophosphoethanolamine, n-C14:0) (periplasm) | H2O + 1-Acyl-sn-glycero-3-phosphoethanolamine tetradecanoyl <=> H+ + Glycerophosphoethanolamine + Myristic acid | cytosol | 3.1.1.5 | peg.165 | -
rxn08839: Lysophospholipase L2 (2-acylglycerophosphoethanolamine, n-C14:0) | H2O + 2-Acyl-sn-glycero-3-phosphoethanolamine tetradecanoyl <=> H+ + Glycerophosphoethanolamine + Myristic acid | cytosol | 3.1.1.5 | peg.165 | -
rxn08838: Lysophospholipase L2 (2-acylglycerophosphoethanolamine, n-C12:0) | H2O + 2-Acyl-sn-glycero-3-phosphoethanolamine dodecanoyl <=> H+ + Glycerophosphoethanolamine + ddca | cytosol | 3.1.1.5 | peg.165 | -
rxn09158: Phospholipase A2 (phosphatidylglycerol, n-C12:0) (periplasm) | H2O + Phosphatidylglycerol didodecanoyl <=> H+ + ddca + 1-Acyl-sn-glycero-3-phosphoglycerol dodecanoyl | cytosol | 3.1.1.4 | peg.1534 | -
rxn09144: Phospholipase A2 (phosphatidate, n-C12:0) (periplasm) | H2O + 1,2-didodecanoyl-sn-glycerol 3-phosphate <=> H+ + ddca + 1-dodecanoyl-sn-glycerol 3-phosphate | cytosol | 3.1.1.4 | peg.1534 | -
rxn08083: 1-tetradecanoyl-sn-glycerol 3-phosphate O-acyltransferase (n-C12:0) | Dodecanoyl-ACP + 1-dodecanoyl-sn-glycerol 3-phosphate => ACP + 1,2-didodecanoyl-sn-glycerol 3-phosphate | cytosol | 2.3.1.51 | peg.1629 or peg.530 | -
rxn08294: diacylglycerol kinase (n-C12:0) | ATP + 1,2-Diacyl-sn-glycerol didodecanoyl <=> ADP + 1,2-didodecanoyl-sn-glycerol 3-phosphate | cytosol | 2.7.1.107 | peg.3575 or peg.364 | -
rxn08306: CDP-diacylglycerol synthetase (n-C12:0) | CTP + 1,2-didodecanoyl-sn-glycerol 3-phosphate <=> PPi + CDP-1,2-didodecanoylglycerol | cytosol | 2.7.7.41 | peg.2620 | -
rxn09205: Phosphatidylserine syntase (n-C12:0) | L-Serine + CDP-1,2-didodecanoylglycerol => CMP + H+ + phosphatidylserine didodecanoyl | cytosol | 2.7.8.8 | peg.3238 | -
rxn09197: Phosphatidylserine decarboxylase (n-C12:0) | 2 H+ + phosphatidylserine didodecanoyl <=> CO2 + phosphatidylethanolamine didodecanoyl | cytosol | 4.1.1.65 | peg.3145 | -
rxn09124: Phospholipase A1 (phosphatidate, n-C14:0) (periplasm) | H2O + 1,2-ditetradecanoyl-sn-glycerol 3-phosphate <=> H+ + Myristic acid + 2-tetradecanoyl-sn-glycerol 3-phosphate | cytosol | 3.1.1.32 | peg.1534 | -
rxn09131: Phospholipase A1 (phosphatidylethanolamine, n-C14:0) (periplasm) | H2O + phosphatidylethanolamine ditetradecanoyl <=> H+ + Myristic acid + 2-Acyl-sn-glycero-3-phosphoethanolamine tetradecanoyl | cytosol | 3.1.1.32 | peg.1534 | -
rxn09138: Phospholipase A1 (phosphatidylglycerol, n-C14:0) (periplasm) | H2O + Phosphatidylglycerol ditetradecanoyl <=> H+ + Myristic acid + 2-Acyl-sn-glycero-3-phosphoglycerol tetradecanoyl | cytosol | 3.1.1.32 | peg.1534 | -
rxn08797: Lysophospholipase L1 (2-acylglycerophosphotidate, n-C14:0) (periplasm) | H2O + 1-tetradecanoyl-sn-glycerol 3-phosphate <=> H+ + Glycerol-3-phosphate + Myristic acid | cytosol | 3.1.1.5 | peg.165 | -
rxn08546: glycerol-3-phosphate acyltransferase (C12:0) | Glycerol-3-phosphate + Dodecanoyl-ACP => ACP + 1-dodecanoyl-sn-glycerol 3-phosphate | cytosol | 2.3.1.15 | (peg.1340 and peg.635) or peg.191 | -
rxn09112: Phosphatidylglycerol synthase (n-C16:1) | Glycerol-3-phosphate + CDP-1,2-dihexadec-9-enoylglycerol <=> CMP + Phosphatidylglycerophosphate dihexadec-9-enoyl | cytosol | 2.7.8.5 | peg.1303 | -
rxn09105: phosphatidylglycerol phosphate phosphatase (n-C16:1) | H2O + Phosphatidylglycerophosphate dihexadec-9-enoyl => Phosphate + H+ + Phosphatidylglycerol dihexadec-9-enoyl | cytosol | 3.1.3.27 | peg.935 | -
rxn09141: Phospholipase A1 (phosphatidylglycerol, n-C16:1) (periplasm) | H2O + Phosphatidylglycerol dihexadec-9-enoyl <=> H+ + hexadecenoate + 2-Acyl-sn-glycero-3-phosphoglycerol hexadec-9-enoyl | cytosol | 3.1.1.32 | peg.1534 | -
rxn09134: Phospholipase A1 (phosphatidylethanolamine, n-C16:1) (periplasm) | H2O + phosphatidylethanolamine dihexadec-9enoyl <=> H+ + hexadecenoate + 2-Acyl-sn-glycero-3-phosphoethanolamine hexadec-9-enoyl | cytosol | 3.1.1.32 | peg.1534 | -
rxn09127: Phospholipase A1 (phosphatidate, n-C16:1) (periplasm) | H2O + 1,2-dihexadec-9-enoyl-sn-glycerol 3-phosphate <=> H+ + hexadecenoate + 2-hexadec-9-enoyl-sn-glycerol 3-phosphate | cytosol | 3.1.1.32 | peg.1534 | -
rxn08821: Lysophospholipase L2 (2-acylglycerophosphotidate, n-C16:1) | H2O + 2-hexadec-9-enoyl-sn-glycerol 3-phosphate <=> H+ + Glycerol-3-phosphate + hexadecenoate | cytosol | 3.1.1.5 | peg.165 | -
rxn08819: Lysophospholipase L2 (2-acylglycerophosphotidate, n-C14:1) | H2O + 2-tetradec-7-enoyl-sn-glycerol 3-phosphate <=> H+ + Glycerol-3-phosphate + tetradecenoate | cytosol | 3.1.1.5 | peg.165 | -
rxn08551: glycerol-3-phosphate acyltransferase (C18:0) | Glycerol-3-phosphate + Octadecanoyl-ACP => ACP + 1-octadecanoyl-sn-glycerol 3-phosphate | cytosol | 2.3.1.15 | (peg.1340 and peg.635) or peg.191 | -
rxn08088: 1-octadecanoyl-sn-glycerol 3-phosphate O-acyltransferase (n-C18:0) | Octadecanoyl-ACP + 1-octadecanoyl-sn-glycerol 3-phosphate => ACP + 1,2-dioctadecanoyl-sn-glycerol 3-phosphate | cytosol | 2.3.1.51 | peg.1629 or peg.530 | -
rxn08311: CDP-diacylglycerol synthetase (n-C18:0) | CTP + 1,2-dioctadecanoyl-sn-glycerol 3-phosphate <=> PPi + CDP-1,2-dioctadecanoylglycerol | cytosol | 2.7.7.41 | peg.2620 | -
rxn09210: Phosphatidylserine syntase (n-C18:0) | L-Serine + CDP-1,2-dioctadecanoylglycerol => CMP + H+ + phosphatidylserine dioctadecanoyl | cytosol | 2.7.8.8 | peg.3238 | -
rxn09202: Phosphatidylserine decarboxylase (n-C18:0) | 2 H+ + phosphatidylserine dioctadecanoyl <=> CO2 + phosphatidylethanolamine dioctadecanoyl | cytosol | 4.1.1.65 | peg.3145 | -
rxn10376: Phospholipase A1 (phosphatidylethanolamine, n-C18:0) (periplasm) | H2O + phosphatidylethanolamine dioctadecanoyl <=> H+ + ocdca_C18H35O2 + 2-Acyl-sn-glycero-3-phosphoethanolamine (n-C18:0) | cytosol | 3.1.1.32 | peg.1534 | -
rxn10375: Phospholipase A1 (phosphatidate, n-C18:0) (periplasm) | H2O + 1,2-dioctadecanoyl-sn-glycerol 3-phosphate <=> H+ + ocdca_C18H35O2 + 2-octadecanoyl-sn-glycerol 3-phosphate | cytosol | 3.1.1.32 | peg.1534 | -
rxn10380: Phospholipase A2 (phosphatidylglycerol, n-C18:0) (periplasm) | H2O + Phosphatidylglycerol dioctadecanoyl <=> H+ + ocdca_C18H35O2 + 1-Acyl-sn-glycero-3-phosphoglycerol octadecanoyl | cytosol | 3.1.1.4 | peg.1534 | -
rxn10379: Phospholipase A2 (phosphatidylethanolamine, n-C18:0) (periplasm) | H2O + phosphatidylethanolamine dioctadecanoyl <=> 3 H+ + ocdca_C18H35O2 + L-2-Lysophosphatidylethanolamine | cytosol | 3.1.1.4 | peg.1534 | -
rxn10377: Phospholipase A1 (phosphatidylglycerol, n-C18:0) (periplasm) | H2O + Phosphatidylglycerol dioctadecanoyl <=> H+ + ocdca_C18H35O2 + 2-Acyl-sn-glycero-3-phosphoglycerol octadecanoyl | cytosol | 3.1.1.32 | peg.1534 | -
rxn08850: Lysophospholipase L2 (2-acylglycerophosphoglycerol, n-C18:0) | H2O + 2-Acyl-sn-glycero-3-phosphoglycerol octadecanoyl <=> H+ + ocdca + Glycerophosphoglycerol | cytosol | 3.1.1.5 | peg.165 | -
rxn09135: Phospholipase A1 (phosphatidylethanolamine, n-C18:0) (periplasm) | H2O + phosphatidylethanolamine dioctadecanoyl <=> H+ + ocdca + 2-Acyl-sn-glycero-3-phosphoethanolamine (n-C18:0) | cytosol | 3.1.1.32 | peg.1534 | -
rxn09156: Phospholipase A2 (phosphatidylethanolamine, n-C18:0) (periplasm) | H2O + phosphatidylethanolamine dioctadecanoyl <=> 3 H+ + ocdca + L-2-Lysophosphatidylethanolamine | cytosol | 3.1.1.4 | peg.1534 | -
rxn09157: Phospholipase A2 (phosphatidylethanolamine, n-C18:1) (periplasm) | H2O + phosphatidylethanolamine dioctadec-11-enoyl <=> H+ + L-2-Lysophosphatidylethanolamine + octadecenoate | cytosol | 3.1.1.4 | peg.1534 | -
rxn08808: Lysophospholipase L1 (2-acylglycerophosphoethanolamine, n-C18:0) (periplasm) | H2O + H+ + L-2-Lysophosphatidylethanolamine => Glycerophosphoethanolamine + ocdca | cytosol | 3.1.1.5 | peg.165 | -
rxn10369: Lysophospholipase L1 (2-acylglycerophosphoethanolamine, n-C18:0) (periplasm) | H2O + H+ + L-2-Lysophosphatidylethanolamine => Glycerophosphoethanolamine + ocdca_C18H35O2 | cytosol | 3.1.1.5 | peg.165 | -
rxn09150: Phospholipase A2 (phosphatidate, n-C18:1) (periplasm) | H2O + 1,2-dioctadec-11-enoyl-sn-glycerol 3-phosphate <=> H+ + octadecenoate + 1-octadec-11-enoyl-sn-glycerol 3-phosphate | cytosol | 3.1.1.4 | peg.1534 | -
rxn09164: Phospholipase A2 (phosphatidylglycerol, n-C18:1) (periplasm) | H2O + Phosphatidylglycerol dioctadec-11-enoyl <=> H+ + octadecenoate + 1-Acyl-sn-glycero-3-phosphoglycerol octadec-11-enoyl | cytosol | 3.1.1.4 | peg.1534 | -
rxn09448: fatty-acid--CoA ligase (octadecenoate) | ATP + CoA + H+ + octadecenoate => PPi + AMP + Octadecenoyl-CoA | cytosol | 6.2.1.3 | peg.1121 or peg.2735 or peg.3445 or peg.5167 | -
rxn09143: Phospholipase A1 (phosphatidylglycerol, n-C18:1) (periplasm) | H2O + Phosphatidylglycerol dioctadec-11-enoyl <=> H+ + octadecenoate + 2-Acyl-sn-glycero-3-phosphoglycerol octadec-11-enoyl | cytosol | 3.1.1.32 | peg.1534 | -
rxn08802: Lysophospholipase L1 (2-acylglycerophosphotidate, n-C18:1) (periplasm) | H2O + 1-octadec-11-enoyl-sn-glycerol 3-phosphate <=> H+ + Glycerol-3-phosphate + octadecenoate | cytosol | 3.1.1.5 | peg.165 | -
rxn05578: glycerol-3-phosphate transport in via proton symport | H+ [extracellular] + Glycerol-3-phosphate [extracellular] <=> H+ [cytosol] + Glycerol-3-phosphate [cytosol] | several | - | peg.4293 | -
rxn08558: glycerol-3-phosphate dehydrogenase (demethylmenaquinone-8) | Glycerol-3-phosphate + 2-Demethylmenaquinone 8 => Glycerone-phosphate + 2-Demethylmenaquinol 8 | cytosol | 1.1.99.5 | (peg.3847 and peg.3848 and peg.5135) or peg.5099 | -
rxn08528: fumarate reductase | Fumarate + 2-Demethylmenaquinol 8 <=> Succinate + 2-Demethylmenaquinone 8 | cytosol | 1.3.99.1 | (peg.1096 and peg.1097 and peg.1098 and peg.3164 and peg.3165 and peg.3166 and peg.5064 and peg.5071) or (peg.1096 and peg.1097 and peg.1098 and peg.5064) or (peg.3164 and peg.3165 and peg.3166 and peg.5071) | -
rxn08527: fumarate reductase | Fumarate + Menaquinol 8 <=> Succinate + Menaquinone 8 | cytosol | 1.3.99.1 | (peg.1096 and peg.1097 and peg.1098 and peg.3164 and peg.3165 and peg.3166 and peg.5064 and peg.5071) or (peg.1096 and peg.1097 and peg.1098 and peg.5064) or (peg.3164 and peg.3165 and peg.3166 and peg.5071) | -
rxn05654: succinate transporter in/out via proton symport | Succinate [extracellular] + H+ [extracellular] <=> Succinate [cytosol] + H+ [cytosol] | several | 2.A.56.-.- | peg.4903 or peg.4917 or peg.5561 | -
rxn00509: Succinate-semialdehyde:NADP+ oxidoreductase | H2O + NADP + 4-Oxobutanoate <=> NADPH + Succinate + 2 H+ | cytosol | 1.2.1.16 | peg.1657 or peg.3421 | -
rxn09272: succinate dehydrogenase (irreversible) | Succinate + Ubiquinone-8 <=> Fumarate + Ubiquinol-8 | cytosol | 1.3.99.1 | (peg.1096 and peg.1097 and peg.1098 and peg.3164 and peg.3165 and peg.3166 and peg.5064 and peg.5071) or (peg.1096 and peg.1097 and peg.1098 and peg.5064) or (peg.3164 and peg.3165 and peg.3166 and peg.5071) | -
rxn05561: fumarate transport in/out via proton symport | H+ [extracellular] + Fumarate [extracellular] <=> H+ [cytosol] + Fumarate [cytosol] | several | 2.A.56.-.- | peg.4903 or peg.4917 or peg.5561 | -
rxn09180: protoporphyrinogen oxidase (anaerobic) | 3 Fumarate + ProtoporphyrinogenIX <=> 3 Succinate + Protoporphyrin | cytosol | 1.3.3.4 | peg.102 | -
rxn10127: Trimethylamine N-oxide reductase (menaquinol 8) | H+ [extracellular] + (CH3)3NO [extracellular] + Menaquinol 8 [cytosol] <=> H2O [extracellular] + (CH3)3N [extracellular] + Menaquinone 8 [cytosol] | several | - | peg.1443 | -
rxn10128: Trimethylamine N-oxide reductase (demethylmenaquinol 8) | H+ [extracellular] + (CH3)3NO [extracellular] + 2-Demethylmenaquinol 8 [cytosol] <=> H2O [extracellular] + (CH3)3N [extracellular] + 2-Demethylmenaquinone 8 [cytosol] | several | - | peg.1443 | -
rxn08976: NADH dehydrogenase (demethylmenaquinone-8 & 0 protons) | NADH + H+ + 2-Demethylmenaquinone 8 => NAD + 2-Demethylmenaquinol 8 | cytosol | 1.6.5.3 | peg.1092 or peg.2436 | -
rxn10094: S-adenosylmethione:2-demethylmenaquinone methyltransferase | S-Adenosyl-L-methionine + 2-Demethylmenaquinone 8 => S-Adenosyl-homocysteine + H+ + Menaquinone 8 | cytosol | - | peg.245 | -
rxn11944: Methyltransferase | S-Adenosyl-homocysteine + H+ + 5-Methyltetrahydropteroyltri-L-glutamate <=> S-Adenosyl-L-methionine + Tetrahydropteroyltri-L-glutamate | cytosol | 2.1.1.- | peg.2203 | -
rxn08180: Biotin synthase | S-Adenosyl-L-methionine + S + Dethiobiotin => L-Methionine + H+ + BIOT + 5'-Deoxyadenosine | cytosol | 2.8.1.6 | peg.5411 | -
rxn12636: aminopeptidase | H2O + H+ + met-L-ala-L <=> L-Alanine + L-Methionine | cytosol | - | peg.1718 or peg.2626 or peg.2974 or peg.3106 or peg.830 or peg.920 | -
rxn12644: aminopeptidase | H2O + ala-L-Thr-L <=> L-Alanine + L-Threonine | cytosol | 3.4.11.2 | peg.1718 or peg.2626 or peg.2974 or peg.3106 or peg.830 or peg.920 | -
rxn05296: Protein synthesis (B. subtilis) | 0.4928 L-Glutamate + 0.7723 Glycine + 0.5051 L-Alanine + 0.6114 L-Lysine + 0.2801 L-Aspartate + 0.3653 L-Arginine + 0.4928 L-Glutamine + 0.4091 L-Serine + 0.2145 L-Methionine + 0.1028 L-Tryptophan + 0.3329 L-Phenylalanine + 0.2097 L-Tyrosine + 0.1073 L-Cysteine + 0.6555 L-Leucine + 0.1546 L-Histidine + 0.3041 L-Proline + 0.2801 L-Asparagine + 0.5807 L-Valine + 0.3526 L-Threonine + 0.5107 L-Isoleucine <=> Protein | cytosol | - | (peg.1017 and peg.1112 and peg.1327 and peg.1339 and peg.2010 and peg.2038 and peg.2039 and peg.2158 and peg.2356 and peg.2606 and peg.2773 and peg.2791 and peg.2853 and peg.2856 and peg.2871 and peg.2977 and peg.3047 and peg.3048 and peg.3077 and peg.3097 and peg.3098 and peg.3124 and peg.3226 and peg.3227 and peg.3228 and peg.3292 and peg.354 and peg.355 and peg.442 and peg.443 and peg.444 and peg.445 and peg.446 and peg.447 and peg.448 and peg.449 and peg.450 and peg.452 and peg.453 and peg.454 and peg.455 and peg.456 and peg.457 and peg.458 and peg.459 and peg.460 and peg.461 and peg.462 and peg.468 and peg.5095 and peg.5169 and peg.5217 and peg.538 and peg.539 and peg.5404 and peg.5466 and peg.5511 and peg.5540 and peg.5658 and peg.632 and peg.662 and peg.663 and peg.737 and peg.74 and peg.755 and peg.835 and peg.89 and peg.90 and peg.979) or (peg.1017 and peg.1112 and peg.1327 and peg.1339 and peg.2010 and peg.2038 and peg.2039 and peg.2158 and peg.2356 and peg.2606 and peg.2773 and peg.2853 and peg.2856 and peg.2871 and peg.2977 and peg.3047 and peg.3048 and peg.3077 and peg.3097 and peg.3098 and peg.3124 and peg.3226 and peg.3227 and peg.3228 and peg.3292 and peg.354 and peg.355 and peg.442 and peg.443 and peg.444 and peg.445 and peg.446 and peg.447 and peg.448 and peg.449 and peg.450 and peg.452 and peg.453 and peg.454 and peg.455 and peg.456 and peg.457 and peg.458 and peg.459 and peg.460 and peg.461 and peg.462 and peg.4676 and peg.468 and peg.5095 and peg.5169 and peg.5217 and peg.538 and peg.539 and peg.5404 and peg.5466 and peg.5511 and peg.5540 and peg.5658 and peg.632 and peg.662 and peg.663 and peg.737 and peg.74 and peg.755 and peg.835 and peg.89 and peg.90 and peg.979) | -
rxn12642: aminopeptidase | H2O + Ala-His <=> L-Alanine + L-Histidine | cytosol | 3.4.11.2 | peg.1718 or peg.2626 or peg.2974 or peg.3106 or peg.830 or peg.920 | -
rxn12639: aminopeptidase | H2O + Ala-Gln <=> L-Alanine + L-Glutamine | cytosol | 3.4.11.2 | peg.1718 or peg.2626 or peg.2974 or peg.3106 or peg.830 or peg.920 | -
rxn12640: aminopeptidase | H2O + ala-L-glu-L <=> L-Glutamate + L-Alanine | cytosol | - | peg.1718 or peg.2626 or peg.2974 or peg.3106 or peg.830 or peg.920 | -
rxn05298: GLUt4i | L-Glutamate [extracellular] + Na+ [extracellular] <=> L-Glutamate [cytosol] + Na+ [cytosol] | several | - | peg.1283 or peg.3352 or peg.3354 or peg.3548 or peg.894 | -
rxn12634: aminopeptidase | H2O + gly-glu-L <=> L-Glutamate + Glycine | cytosol | - | peg.1718 or peg.2626 or peg.2974 or peg.3106 or peg.830 or peg.920 | -
rxn00194: L-Glutamate 1-carboxy-lyase | L-Glutamate + H+ => CO2 + GABA | cytosol | 4.1.1.15 | peg.1510 | -
rxn01459: 4-Aminobutyraldehyde:NAD+ oxidoreductase | H2O + NADP + 4-Aminobutanal <=> NADPH + 2 H+ + GABA | cytosol | 1.2.1.3 | peg.1640 or peg.2364 or peg.3886 or peg.4668 | -
rxn01851: 4-aminobutanal:NAD+ 1-oxidoreductase | H2O + NAD + 4-Aminobutanal <=> NADH + 2 H+ + GABA | cytosol | 1.2.1.3 | peg.1640 or peg.2364 or peg.3886 or peg.4668 | -
rxn00527: L-Tyrosine:2-oxoglutarate aminotransferase | 2-Oxoglutarate + L-Tyrosine <=> L-Glutamate + p-hydroxyphenylpyruvate | cytosol | 2.6.1.1 | peg.1420 | -
rxn05297: GLUt2 | L-Glutamate [extracellular] + H+ [extracellular] <=> L-Glutamate [cytosol] + H+ [cytosol] | several | - | peg.1283 or peg.3548 or peg.894 | -
rxn00493: L-Phenylalanine:2-oxoglutarate aminotransferase | 2-Oxoglutarate + L-Phenylalanine <=> L-Glutamate + Phenylpyruvate | cytosol | 2.6.1.1 | peg.1420 | -
rxn02339: 4-Hydroxy-L-glutamate:2-oxoglutarate aminotransferase | 2-Oxoglutarate + 4-Hydroxy-L-glutamate <=> L-Glutamate + 4-Hydroxy-2-oxoglutarate | cytosol | 2.6.1.23 | peg.2164 or peg.4219 or peg.5565 | -
rxn01210: 10-Formyltetrahydrofolate:L-glutamate ligase (ADP-forming) | ATP + L-Glutamate + 10-Formyltetrahydrofolate => ADP + Phosphate + H+ + 10-Formyl-THF-L-glutamate | cytosol | 6.3.2.12 | peg.2490 | -
rxn12846: Gly-Phe aminopeptidase | H2O + Gly-Phe <=> Glycine + L-Phenylalanine | cytosol | 3.4.11.2 | peg.1718 or peg.2626 or peg.2974 or peg.3106 or peg.830 or peg.920 | -
rxn12637: aminopeptidase | H2O + gly-asp-L <=> Glycine + L-Aspartate | cytosol | 3.4.11.2 | peg.1718 or peg.2626 or peg.2974 or peg.3106 or peg.830 or peg.920 | -
rxn12844: Gly-Cys aminopeptidase | H2O + Gly-Cys <=> Glycine + L-Cysteine | cytosol | 3.4.11.2 | peg.1718 or peg.2626 or peg.2974 or peg.3106 or peg.830 or peg.920 | -
rxn12645: aminopeptidase | H2O + gly-asn-L <=> Glycine + L-Asparagine | cytosol | 3.4.11.2 | peg.1718 or peg.2626 or peg.2974 or peg.3106 or peg.830 or peg.920 | -
rxn12847: Gly-Try aminopeptidase | H2O + Gly-Tyr <=> Glycine + L-Tyrosine | cytosol | 3.4.11.2 | peg.1718 or peg.2626 or peg.2974 or peg.3106 or peg.830 or peg.920 | -
rxn05735: aldehyde dehydrogenase (aminoacetaldehyde, NAD) | H2O + NAD + Aminoacetaldehyde <=> NADH + Glycine + 2 H+ | cytosol | - | peg.1640 or peg.2364 or peg.3886 or peg.4668 | -
rxn10537: glycine reversible transport via sodium symport | Glycine [extracellular] + Na+ [extracellular] <=> Glycine [cytosol] + Na+ [cytosol] | several | - | peg.2112 | -
rxn05582: glycine transport in/out via proton symport | Glycine [extracellular] + H+ [extracellular] <=> Glycine [cytosol] + H+ [cytosol] | several | 2.A.3.1.- | peg.851 | -
rxn12845: Gly-Leu aminopeptidase | H2O + Gly-Leu <=> Glycine + L-Leucine | cytosol | 3.4.11.2 | peg.1718 or peg.2626 or peg.2974 or peg.3106 or peg.830 or peg.920 | -
rxn12635: aminopeptidase | H2O + Gly-Met <=> Glycine + L-Methionine | cytosol | 3.4.11.2 | peg.1718 or peg.2626 or peg.2974 or peg.3106 or peg.830 or peg.920 | -
rxn12641: aminopeptidase | H2O + L-alanylglycine <=> Glycine + L-Alanine | cytosol | 3.4.13.18 | peg.1718 or peg.2626 or peg.2974 or peg.3106 or peg.830 or peg.920 | -
rxn00650: membrane alanyl aminopeptidase | H2O + Cys-Gly <=> Glycine + L-Cysteine | cytosol | 3.4.11.2 | peg.1718 or peg.2626 or peg.2974 or peg.3106 or peg.830 or peg.920 | -
rxn12646: aminopeptidase | H2O + Gly-Gln <=> Glycine + L-Glutamine | cytosol | 3.4.13.18 | peg.1718 or peg.2626 or peg.2974 or peg.3106 or peg.830 or peg.920 | -
rxn00414: Carbon-dioxide:L-glutamine amido-ligase (ADP-forming, | H2O + 2 ATP + L-Glutamine + H2CO3 => 2 ADP + Phosphate + L-Glutamate + H+ + Carbamoylphosphate | cytosol | 6.3.5.5 | peg.692 and peg.693 | -
rxn01018: Carbamoyl-phosphate:L-aspartate carbamoyltransferase | L-Aspartate + Carbamoylphosphate => Phosphate + 2 H+ + N-Carbamoyl-L-aspartate | cytosol | 2.1.3.2 | peg.2987 and peg.2988 | -
rxn01465: (S)-Dihydroorotate amidohydrolase | H2O + S-Dihydroorotate <=> H+ + N-Carbamoyl-L-aspartate | cytosol | 3.5.2.3 | peg.3734 | -
rxn00566: L-Cysteine L-homocysteine-lyase (deaminating) | H2O + L-Cysteine => NH3 + Pyruvate + H2S | cytosol | 4.4.1.1 | peg.5379 | -
rxn05518: cellobiose transport via PEP:Pyr PTS | Phosphoenolpyruvate [cytosol] + CELB [extracellular] <=> Pyruvate [cytosol] + cellobiose 6-phoshate [cytosol] | several | 2.7.1.69 | peg.5157 and peg.5264 and peg.5375 | -
rxn02900: (2-Aminoethyl)phosphonate:pyruvate aminotransferase | Pyruvate + Ciliatine <=> L-Alanine + Phosphonoacetaldehyde | cytosol | 2.6.1.37 | peg.3803 | -
rxn02286: UDP-N-acetylmuramate:L-alanine ligase (ADP-forming) | ATP + L-Alanine + UDP-MurNAc => ADP + Phosphate + H+ + UDP-N-acetylmuramoyl-L-alanine | cytosol | 6.3.2.8 | peg.683 | -
rxn02008: UDP-N-acetylmuramoyl-L-alanine:D-glutamate ligase(ADP-forming) | ATP + D-Glutamate + UDP-N-acetylmuramoyl-L-alanine => ADP + Phosphate + H+ + UDP-N-acetylmuramoyl-L-alanyl-D-glutamate | cytosol | 6.3.2.9 | peg.680 | -
rxn12643: aminopeptidase | H2O + Ala-Leu <=> L-Alanine + L-Leucine | cytosol | 3.4.11.2 | peg.1718 or peg.2626 or peg.2974 or peg.3106 or peg.830 or peg.920 | -
rxn12633: aminopeptidase | H2O + ala-L-asp-L <=> L-Alanine + L-Aspartate | cytosol | 3.4.11.2 | peg.1718 or peg.2626 or peg.2974 or peg.3106 or peg.830 or peg.920 | -
rxn00262: L-Aspartic acid:oxygen oxidoreductase (deaminating) | H2O + O2 + L-Aspartate => NH3 + H2O2 + Oxaloacetate | cytosol | 1.4.3.2 | peg.5120 | -
rxn00346: L-Aspartate 1-carboxy-lyase | L-Aspartate + H+ => CO2 + beta-Alanine | cytosol | 4.1.1.11 | GAP FILLING | -
rxn05243: Branched chain amino acid:H+ symporter (Leucine) | H+ [extracellular] + L-Leucine [extracellular] <=> H+ [cytosol] + L-Leucine [cytosol] | several | - | peg.731 | -
rxn00537: 2-Phosphonoacetaldehyde phosphonohydrolase | H2O + Phosphonoacetaldehyde => Phosphate + Acetaldehyde | cytosol | 3.11.1.1 | peg.5437 | -
rxn05226: Glucose-phosphotransferase (PTS) system | D-Glucose [extracellular] + Phosphoenolpyruvate [cytosol] <=> Pyruvate [cytosol] + D-glucose-6-phosphate [cytosol] | several | 2.7.1.69 | peg.1044 and peg.5623 | -
rxn05560: D-fructose transport via PEP:Pyr PTS | Phosphoenolpyruvate [cytosol] + D-Fructose [extracellular] <=> Pyruvate [cytosol] + D-fructose-1-phosphate [cytosol] | several | 2.7.1.69 | peg.4033 | -
rxn08291: D-Amino acid dehydrogenase | H2O + FAD + D-Alanine <=> NH3 + Pyruvate + FADH2 | cytosol | 1.4.99.1 | peg.5156 | -
rxn05485: N-Acetyl-D-glucosamine transport via PEP:Pyr PTS | Phosphoenolpyruvate [cytosol] + N-Acetyl-D-glucosamine [extracellular] <=> Pyruvate [cytosol] + N-Acetyl-D-glucosamine 6-phosphate [cytosol] | several | - | peg.1080 | -
rxn02005: trehalose transport via PEP:Pyr PTS | Phosphoenolpyruvate [cytosol] + TRHL [extracellular] <=> Pyruvate [cytosol] + Trehalose 6-phosphate [cytosol] | several | 2.7.1.69 | peg.5424 | -
rxn05617: mannitol transport via PEP:Pyr PTS | Phosphoenolpyruvate [cytosol] + D-Mannitol [extracellular] <=> Pyruvate [cytosol] + D-mannitol-1-phosphate [cytosol] | several | 2.7.1.69 | peg.5365 | -
rxn05607: maltose transport via PEP:Pyr PTS | Phosphoenolpyruvate [cytosol] + Maltose [extracellular] <=> Pyruvate [cytosol] + maltose-6-phosphate [cytosol] | several | - | peg.3381 or peg.3450 or peg.3470 | -
rxn05563: Glucose-6-phosphate transport via phosphate antiport | 2 Phosphate [cytosol] + D-glucose-6-phosphate [extracellular] <=> 2 Phosphate [extracellular] + D-glucose-6-phosphate [cytosol] | several | - | peg.4387 | -
rxn01977: alpha-D-Glucose 6-phosphate ketol-isomerase | D-glucose-6-phosphate <=> beta-D-Glucose 6-phosphate | cytosol | 5.1.3.15 | peg.3041 | -
rxn09992: Salicin 6-phosphate glucohydrolase | H2O + Salicin-6P <=> D-glucose-6-phosphate + Saligenin | cytosol | 3.2.1.86 | peg.2965 or peg.5552 | -
rxn00608: 6-Phospho-beta-D-glucosyl-(1,4)-D-gluxose glucohydrolase | H2O + cellobiose 6-phoshate <=> D-Glucose + D-glucose-6-phosphate | cytosol | 3.2.1.86 | peg.2965 or peg.5552 | -
rxn01259: Isomaltose 6-alpha-D-glucanohydrolase | H2O + Brachiose <=> 2 D-Glucose | cytosol | 3.2.1.10 | peg.4087 | -
rxn08934: Maltodextrin glucosidase (maltopentaose) | H2O + Maltopentaose <=> D-Glucose + Maltotetraose | cytosol | - | peg.4087 | -
rxn05746: Maltodextrin glucosidase (maltotriose) | H2O + Amylotriose <=> D-Glucose + Maltose | cytosol | 2.4.1.8, 3.2.1.20 | peg.4087 | -
rxn08936: Maltodextrin glucosidase (maltoheptaose) | H2O + Maltoheptaose <=> D-Glucose + Maltohexaose | cytosol | - | peg.4087 | -
rxn00575: alpha-D-Glucoside glucohydrolase | H2O + Sucrose <=> D-Glucose + D-Fructose | cytosol | 3.2.1.20 | peg.4087 | -
rxn08935: Maltodextrin glucosidase (maltohexaose) | H2O + Maltohexaose <=> D-Glucose + Maltopentaose | cytosol | - | peg.4087 | -
rxn08933: Maltodextrin glucosidase (maltotetraose) | H2O + Maltotetraose <=> D-Glucose + Amylotriose | cytosol | - | peg.4087 | -
rxn05573: D-glucose transport in via proton symport | D-Glucose [extracellular] + H+ [extracellular] <=> D-Glucose [cytosol] + H+ [cytosol] | several | - | peg.597 | -
rxn08025: Arbutin 6-phosphate glucohydrolase | H2O + Arbutin-6P <=> D-glucose-6-phosphate + Quinol | cytosol | 3.2.1.86 | peg.2965 or peg.5552 | -
rxn09310: thiazole phosphate synthesis | ATP + L-Tyrosine + L-Cysteine + 1-deoxy-D-xylulose5-phosphate => H2O + CO2 + PPi + AMP + L-Alanine + 4-Methyl-5--2-phosphoethyl-thiazole + 4-Hydroxy-benzylalcohol | cytosol | - | (peg.1526 and peg.3268 and peg.3270 and peg.3271 and peg.5194 and peg.941) or (peg.2672 and peg.3268 and peg.3270 and peg.3271 and peg.5194 and peg.941) or (peg.3268 and peg.3270 and peg.3271 and peg.5194 and peg.823 and peg.941) | -
rxn06077: L-methionine:oxidized-thioredoxin S-oxidoreductase | H2O + L-Methionine + trdox <=> L-Methionine S-oxide + trdrd | cytosol | 1.8.4.13 | peg.4861 or peg.495 or peg.5159 | -
rxn05234: Ribonucleotide reductase: GTP | GTP + trdrd => H2O + dGTP + trdox | cytosol | 1.17.4.2 | peg.4222 | -
rxn01370: dGTP:uridine 5'-phosphotransferase | dGTP + Uridine <=> UMP + dGDP | cytosol | 2.7.1.48 | peg.5474 | -
rxn01674: dCTP:uridine 5'-phosphotransferase | Uridine + dCTP <=> UMP + dCDP | cytosol | 2.7.1.48 | peg.5474 | -
rxn00715: ITP:uridine 5'-phosphotransferase | ITP + Uridine <=> IDP + UMP | cytosol | 2.7.1.48 | peg.5474 | -
rxn00707: ITP:cytidine 5'-phosphotransferase | ITP + Cytidine <=> CMP + IDP | cytosol | 2.7.1.48 | peg.5239 | -
rxn00712: UTP:uridine 5'-phosphotransferase | UTP + Uridine <=> UDP + UMP | cytosol | 2.7.1.48 | peg.5474 | -
rxn03904: UDPMurAc(oyl-L-Ala-D-gamma-Glu-L-Lys-D-Ala-D-Ala):undecaprenyl- | Undecaprenylphosphate + UDP-N-acetylmuramoyl-L-alanyl-D-glutamyl-6-carboxy-L-lysyl-D-alanyl- D-alanine <=> UMP + Undecaprenyl-diphospho-N-acetylmuramoyl-L-alanyl-D-glutamyl-meso-2-6-diaminopimeloyl-D-alanyl-D-alanine | cytosol | 2.7.8.13 | peg.679 | -
rxn01679: dUTP:uridine 5'-phosphotransferase | Uridine + dUTP <=> UMP + dUDP | cytosol | 2.7.1.48 | peg.5474 | -
rxn01129: dATP:uridine 5'-phosphotransferase | dATP + Uridine <=> UMP + dADP | cytosol | 2.7.1.48 | peg.5474 | -
rxn00119: ATP:nucleoside-phosphate phosphotransferase | ATP + UMP <=> ADP + UDP | cytosol | 2.7.4.4 | peg.5195 | -
rxn03903: UDPMurAc(oyl-L-Ala-D-gamma-Glu-L-Lys-D-Ala-D-Ala):undecaprenyl- | Undecaprenylphosphate + UDPMurAc(oyl-L-Ala-D-gamma-Glu-L-Lys-D-Ala-D-Ala) <=> UMP + MurAc(oyl-L-Ala-D-gamma-Glu-L-Lys-D-Ala-D-Ala)-diphospho- undecaprenol | cytosol | 2.7.8.13 | peg.679 | -
rxn01516: dTTP:uridine 5'-phosphotransferase | Uridine + TTP <=> UMP + dTDP | cytosol | 2.7.1.48 | peg.5474 | -
rxn00709: ATP:uridine 5'-phosphotransferase | ATP + Uridine <=> ADP + UMP | cytosol | 2.7.1.48 | peg.5474 | -
rxn00713: GTP:uridine 5'-phosphotransferase | GTP + Uridine <=> GDP + UMP | cytosol | 2.7.1.48 | peg.5474 | -
rxn10060: NAD kinase (dTTP) | NAD + TTP <=> NADP + dTDP | cytosol | 2.7.1.23 | peg.892 | -
rxn01515: dTTP:cytidine 5'-phosphotransferase | TTP + Cytidine <=> CMP + dTDP | cytosol | 2.7.1.48 | peg.5474 | -
rxn09225: rhamnosyltransferase I (LPS core biosynthesis) | dTDP-rhamnose + kdo-phospho-heptosyl-phospho-heptosyl-heptosyl-kdo2-lipidA <=> dTDP + inner core oligosaccharide lipid A | cytosol | - | INITIAL GAP FILLING | -
rxn08618: glucosyltransferase I (LPS core synthesis) | UDP-glucose + inner core oligosaccharide lipid A <=> UDP + glucosyl-inner core oligosaccharide lipid A | cytosol | 2.4.1.- | INITIAL GAP FILLING | -
rxn08583: galactosyltransferase I (LPS core synthesis) | UDP-glucose + glucosyl-inner core oligosaccharide lipid A <=> UDP + galactosyl-glucosyl-inner core oligosaccharide lipid A | cytosol | 2.4.1.- | INITIAL GAP FILLING | -
rxn08619: glucosyltransferase II (LPS core synthesis) | UDP-glucose + galactosyl-glucosyl-inner core oligosaccharide lipid A <=> UDP + glucosyl-galactosyl-glucosyl-inner core oligosaccharide lipid A | cytosol | 2.4.1.- | INITIAL GAP FILLING | -
rxn08620: glucosyltransferase III (LPS core synthesis) | UDP-glucose + glucosyl-galactosyl-glucosyl-inner core oligosaccharide lipid A <=> UDP + glucosyl-glucosyl-galactosyl-glucosyl-inner core oligosaccharide lipid A | cytosol | 2.4.1.- | INITIAL GAP FILLING | -
rxn08713: heptosyltransferase IV (LPS core synthesis) | ADP-L-glycero-D-manno-heptose + glucosyl-glucosyl-galactosyl-glucosyl-inner core oligosaccharide lipid A <=> ADP + core oligosaccharide lipid A | cytosol | 2.4.1.56 | INITIAL GAP FILLING | -
rxn03933: UDP-N-acetylglucosamine-N-acetylmuramyl-(pentapeptide)pyrophosphoryl-undecaprenol N-acetylglucosamine transferase | UDP-N-acetylglucosamine + MurAc(oyl-L-Ala-D-gamma-Glu-L-Lys-D-Ala-D-Ala)-diphospho- undecaprenol <=> UDP + Undecaprenyl-diphospho-N-acetylmuramoyl-(N-acetylglucosamine)-L-alanyl-gamma-D-glutamyl-L-lysyl-D-alanyl-D-alanine | cytosol | 2.4.1.227 | peg.5151 | -
rxn03407: Undecaprenyl-diphospho-N-acetylmuramoyl-(N-acetylglucosamine)- | ATP + NH3 + Undecaprenyl-diphospho-N-acetylmuramoyl-(N-acetylglucosamine)-L-alanyl-gamma-D-glutamyl-L-lysyl-D-alanyl-D-alanine => ADP + Phosphate + H+ + Undecaprenyl-diphospho-N-acetylmuramoyl-(N-acetylglucosamine)-L-alanyl-D-isoglutaminyl-L-lysyl-D-alanyl-D-alanine | cytosol | 6.3.1.2 | peg.267 | -
rxn09562: guanylate kinase (GMP:dATP) | dATP + GMP <=> GDP + dADP | cytosol | 2.7.4.8 | peg.311 | -
rxn01128: dATP:cytidine 5'-phosphotransferase | dATP + Cytidine <=> CMP + dADP | cytosol | 2.7.1.48 | peg.5474 | -
rxn00839: ATP:nucleoside-diphosphate phosphatransferase | ATP + dADP <=> ADP + dATP | cytosol | 2.7.4.6 | peg.831 | -
rxn05294: DNA synthesis | 0.884 dATP + 0.6692 dGTP + 0.6684 dCTP + 0.8807 TTP <=> 3.1023 PPi + DNA | cytosol | - | (peg.1050 and peg.1315 and peg.1349 and peg.1360 and peg.2382 and peg.2479 and peg.3020 and peg.3257 and peg.5233 and peg.5266 and peg.656 and peg.657 and peg.80 and peg.81 and peg.83 and peg.977) or (peg.1050 and peg.1315 and peg.1349 and peg.2382 and peg.2479 and peg.2609 and peg.3020 and peg.3257 and peg.5233 and peg.5266 and peg.656 and peg.657 and peg.80 and peg.81 and peg.83 and peg.977) or (peg.1050 and peg.1315 and peg.1349 and peg.2382 and peg.2479 and peg.3020 and peg.3257 and peg.4822 and peg.5233 and peg.5266 and peg.656 and peg.657 and peg.80 and peg.81 and peg.83 and peg.977) | -